A KEGG organism pathway
Organism: Streptococcus agalactiae 2-22 (serotype Ib) (Prokaryotes > Bacteria > Bacilli > Streptococcus)
Genes are placed on KEGG's reference pathway by orthology. The organism may not use every step.

Reactions
Pyruvate => (S)-2-Acetolactate. (S)-2-Acetolactate + CO2 <=> 2 Pyruvate (R00226, EC 2.2.1.6). Catalysed by acetolactate synthase I/II/III large subunit: budB (GBS222_1021).
(S)-2-Acetolactate => (R)-Acetoin. (S)-2-Acetolactate <=> (R)-Acetoin + CO2 (R02948, EC 4.1.1.5). Catalysed by acetolactate decarboxylase: budA (GBS222_1020).

The pathway described above: C5-Branched dibasic acid metabolism - Streptococcus agalactiae 2-22 (serotype Ib)
KEGG pathway sagl00660
Class: Metabolism > Carbohydrate metabolism
